Pantothenate and CoA biosynthesis in Marinithermus hydrothermalis
Subsystem of 186192.0 (lanl/friendlyNets), a genome-scale metabolic model of Marinithermus hydrothermalis. It holds 15 reactions and 9 genes.
The model file names no subsystems; reactions are grouped by the subsystem or pathway that their identifiers have in BiGG, VMH, KEGG or MetaCyc, so a group may be only a fragment of its pathway.

- apo-ACP + CoA <=> Adenosine 3-5-bisphosphate + ACP in the cytosol. CoA:apo-[acyl-carrier-protein] pantetheinephosphotransferase (EC 2.7.8.-, 2.7.8.7), encoded by AEB12402.1.
- PAN + ATP => ADP + H+ + 4-phosphopantothenate in the cytosol. ATP:pantothenate 4'-phosphotransferase (EC 2.7.1.33), encoded by AEB12621.1.
- CTP + L-Cysteine + 4-phosphopantothenate => (R)-4'-Phosphopantothenoyl-L-cysteine + PPi + CMP + 2 H+ in the cytosol. (R)-4'-Phosphopantothenate:L-cysteine ligase (EC 6.3.2.5), encoded by AEB12357.1.
- H+ + (R)-4'-Phosphopantothenoyl-L-cysteine => CO2 + Phosphopantetheine in the cytosol. N-[(R)-4'-Phosphopantothenoyl]-L-cysteine carboxy-lyase (EC 4.1.1.36), encoded by AEB12357.1.
- Phosphopantetheine + ATP => PPi + Dephospho-CoA in the cytosol. ATP:pantetheine-4'-phosphate adenylyltransferase (EC 2.7.7.3), encoded by AEB12079.1.
- Dephospho-CoA + ATP => ADP + CoA + H+ in the cytosol. ATP:dephospho-CoA 3'-phosphotransferase (EC 2.7.1.24), encoded by AEB11926.1.
- ATP + L-Cysteine + 4-phosphopantothenate => PPi + AMP + 2 H+ + (R)-4'-Phosphopantothenoyl-L-cysteine in the cytosol. (R)-4'-Phosphopantothenate:L-cysteine ligase (EC 6.3.2.5, 6.3.2.51), encoded by AEB12357.1.
- N-Pantothenoylcysteine + ATP => ADP + H+ + (R)-4'-Phosphopantothenoyl-L-cysteine in the cytosol. ATP:pantothenate 4'-phosphotransferase (EC 2.7.1.33), encoded by AEB12621.1.
- Pantoate + NADP <=> 2-Dehydropantoate + NADPH + H+ in the cytosol. (R)-Pantoate:NADP+ 2-oxidoreductase (EC 1.1.1.169), encoded by AEB11250.1.
- H2O + 3-Methyl-2-oxobutanoate + 5-10-Methylenetetrahydrofolate <=> Tetrahydrofolate + 2-Dehydropantoate in the cytosol. 5,10-Methylenetetrahydrofolate:3-methyl-2-oxobutanoate hydroxymethyltransferase (EC 2.1.2.11), encoded by AEB11249.1.
- Pantetheine + ATP => ADP + H+ + Phosphopantetheine in the cytosol. ATP:pantothenate 4'-phosphotransferase (EC 2.7.1.33, 2.7.1.34), encoded by AEB12621.1.
- ALCTT + NADPH + H+ <=> NADP + 2,3-Dihydroxy-isovalerate in the cytosol. 2,3-Dihydroxy-3-methylbutanoate:NADP+ oxidoreductase (isomerizing) (EC 1.1.1.86), encoded by AEB11702.1.
- 2,3-Dihydroxy-isovalerate => 3-Methyl-2-oxobutanoate + H2O in the cytosol. 2,3-Dihydroxy-3-methylbutanoate hydro-lyase (EC 4.2.1.9), encoded by AEB11694.1.
- ATP + Pantoate => ADP + H+ + (2R)-2-hydroxy-3,3-dimethyl-4-(phosphonatooxy)butanoate in the cytosol. ATP:(R)-pantoate 4-phosphotransferase (EC 2.7.1.169), no gene assigned.
- (2R)-2-hydroxy-3,3-dimethyl-4-(phosphonatooxy)butanoate + ATP + beta-Alanine => PPi + AMP + 2 H+ + 4-phosphopantothenate in the cytosol. (R)-4-phosphopantoate:beta-alanine ligase (AMP-forming) (EC 6.3.2.36), no gene assigned.

Genes: AEB12357.1, AEB11694.1, AEB11926.1, AEB12079.1, AEB12402.1, AEB12621.1, AEB11250.1, AEB11249.1, AEB11702.1